A KEGG organism pathway
Organism: Francisella tularensis subsp. tularensis SCHU S4 NR-28534 (Prokaryotes > Bacteria > other Gammaproteobacteria > Francisella) (part 5 of 5)
The steps and any description are KEGG's general ones. This genome's genes are matched to them by orthology.

[Further reactions]
- 2-Polyprenyl-6-methoxy-1,4-benzoquinone <=> 2-Polyprenyl-3-methyl-6-methoxy-1,4-benzoquinone. 2-Polyprenyl-6-methoxy-1,4-benzoquinone + S-Adenosyl-L-methionine <=> 2-Polyprenyl-3-methyl-6-methoxy-1,4-benzoquinone + S-Adenosyl-L-homocysteine (R08774). Catalysed by demethylmenaquinone methyltransferase / 2-methoxy-6-polyprenyl-1,4-benzoquinol methylase: ubiE.
- 2-Polyprenyl-3-methyl-6-methoxy-1,4-benzoquinone <=> 2-Polyprenyl-3-methyl-5-hydroxy-6-methoxy-1,4-benzoquinone. 2-Polyprenyl-3-methyl-6-methoxy-1,4-benzoquinone + Reduced acceptor + Oxygen <=> 2-Polyprenyl-3-methyl-5-hydroxy-6-methoxy-1,4-benzoquinone + Acceptor + H2O (R08775, EC 1.14.13.-). Catalysed by 3-demethoxyubiquinol 3-hydroxylase: coq7.
- Links Ubiquinol and Ubiquinone. 2 Ubiquinol + Oxygen + 4 H+ <=> 2 Ubiquinone + 2 H2O + 4 H+ (R11325, EC 7.1.1.7). Catalysed by cytochrome bd ubiquinol oxidase subunit I: RO31_0101, RO31_0317; cytochrome bd ubiquinol oxidase subunit II: RO31_0100, cydB (RO31_0316).
- Links Ubiquinol and Ubiquinone. 2 Ubiquinol + Oxygen + 8 H+ <=> 2 Ubiquinone + 2 H2O + 8 H+ (R11335, EC 7.1.1.3). Catalysed by cytochrome o ubiquinol oxidase subunit II: cyoA (RO31_0319); cytochrome o ubiquinol oxidase subunit I: cyoB (RO31_0320).
- meso-2,6-Diaminoheptanedioate <=> UDP-N-acetylmuramoyl-L-alanyl-gamma-D-glutamyl-meso-2,6-diaminopimelate. ATP + UDP-N-acetylmuramoyl-L-alanyl-D-glutamate + meso-2,6-Diaminoheptanedioate <=> ADP + Orthophosphate + UDP-N-acetylmuramoyl-L-alanyl-gamma-D-glutamyl-meso-2,6-diaminopimelate (R02788, EC 6.3.2.13). Catalysed by UDP-N-acetylmuramoyl-L-alanyl-D-glutamate--2,6-diaminopimelate ligase: murE (RO31_0473).
- UDP-N-acetylmuramoyl-L-alanyl-gamma-D-glutamyl-meso-2,6-diaminopimelate <=> UDP-N-acetylmuramoyl-L-alanyl-D-glutamyl-6-carboxy-L-lysyl-D-alanyl-D-alanine. ATP + UDP-N-acetylmuramoyl-L-alanyl-gamma-D-glutamyl-meso-2,6-diaminopimelate + D-Alanyl-D-alanine <=> ADP + Orthophosphate + UDP-N-acetylmuramoyl-L-alanyl-D-glutamyl-6-carboxy-L-lysyl-D-alanyl-D-alanine (R04617, EC 6.3.2.10). Catalysed by UDP-N-acetylmuramoyl-tripeptide--D-alanyl-D-alanine ligase: murF (RO31_0475).
- UDP-N-acetylmuramoyl-L-alanyl-D-glutamyl-6-carboxy-L-lysyl-D-alanyl-D-alanine <=> Undecaprenyl-diphospho-N-acetylmuramoyl-L-alanyl-D-glutamyl-meso-2,6-diaminopimeloyl-D-alanyl-D-alanine. UDP-N-acetylmuramoyl-L-alanyl-D-glutamyl-6-carboxy-L-lysyl-D-alanyl-D-alanine + di-trans,poly-cis-Undecaprenyl phosphate <=> UMP + Undecaprenyl-diphospho-N-acetylmuramoyl-L-alanyl-D-glutamyl-meso-2,6-diaminopimeloyl-D-alanyl-D-alanine (R05630, EC 2.7.8.13). Catalysed by phospho-N-acetylmuramoyl-pentapeptide-transferase: mraY (RO31_0510).
- Undecaprenyl-diphospho-N-acetylmuramoyl-L-alanyl-D-glutamyl-meso-2,6-diaminopimeloyl-D-alanyl-D-alanine <=> Undecaprenyl-diphospho-N-acetylmuramoyl-(N-acetylglucosamine)-L-alanyl-D-glutamyl-meso-2,6-diaminopimeloyl-D-alanyl-D-alanine. Undecaprenyl-diphospho-N-acetylmuramoyl-L-alanyl-D-glutamyl-meso-2,6-diaminopimeloyl-D-alanyl-D-alanine + UDP-N-acetyl-alpha-D-glucosamine <=> Undecaprenyl-diphospho-N-acetylmuramoyl-(N-acetylglucosamine)-L-alanyl-D-glutamyl-meso-2,6-diaminopimeloyl-D-alanyl-D-alanine + UDP (R05032, EC 2.4.1.227). Catalysed by UDP-N-acetylglucosamine--N-acetylmuramyl-(pentapeptide) pyrophosphoryl-undecaprenol N-acetylglucosamine transferase: murG (RO31_0934).
- Sucrose <=> D-Glucose + D-Fructose. Sucrose + H2O <=> D-Fructose + D-Glucose (R00801, EC 3.2.1.26). Catalysed by beta-fructofuranosidase: RO31_1938.
- alpha,alpha-Trehalose <=> D-Glucose. alpha,alpha-Trehalose + H2O <=> 2 D-Glucose (R00010, EC 3.2.1.28). Catalysed by alpha,alpha-trehalase: RO31_1597.
- Indolepyruvate <=> Indole-3-acetaldehyde. Indolepyruvate <=> Indole-3-acetaldehyde + CO2 (R01974, EC 4.1.1.74). Catalysed by indolepyruvate decarboxylase: RO31_2075.
- 3-Hydroxyanthranilate <=> Cinnavalininate. 2 3-Hydroxyanthranilate + 4 Oxygen <=> Cinnavalininate + 2 Superoxide + 2 Hydrogen peroxide + 2 H+ (R02670, EC 1.11.1.21). Catalysed by catalase-peroxidase: katG, RO31_2026, RO31_2027.
- Nicotinate D-ribonucleoside <=> Nicotinate. Nicotinate D-ribonucleoside + Orthophosphate <=> Nicotinate + alpha-D-Ribose 1-phosphate + H+ (R02295, EC 2.4.2.1). Catalysed by purine-nucleoside phosphorylase: deoD.
- NAD+ <=> NADP+. ATP + NAD+ <=> ADP + NADP+ (R00104, EC 2.7.1.23). Catalysed by NAD+ kinase: RO31_1680.
- NAD+ <=> NADP+. NADPH + NAD+ <=> NADP+ + NADH (R00112, EC 1.6.1.1). Catalysed by NAD(P) transhydrogenase: sthA (RO31_0779).
- dGDP <=> dGTP. dGTP + Pyruvate <=> dGDP + Phosphoenolpyruvate (R01858, EC 2.7.1.40). Catalysed by pyruvate kinase: pyk.
- dGDP <=> dGMP. ATP + dGMP <=> ADP + dGDP (R02090, EC 2.7.4.8). Catalysed by guanylate kinase: gmk.
- dCDP <=> dCMP. ATP + dCMP <=> ADP + dCDP (R01665, EC 2.7.4.25). Catalysed by CMP/dCMP kinase: cmk.
- L-Alanine <=> L-Aspartate. L-Aspartate <=> L-Alanine + CO2 (R00397, EC 4.1.1.12). Catalysed by aspartate 4-decarboxylase: RO31_0955.
- L-Alanine <=> D-Alanine (R00401, EC 5.1.1.1). Catalysed by alanine racemase: alr (RO31_0655).
- Formate <=> CO2. Formate + NAD+ <=> H+ + CO2 + NADH (R00519, EC 1.17.1.9). Catalysed by formate dehydrogenase: RO31_2007.
- Indole <=> L-Tryptophan. L-Serine + Indole <=> L-Tryptophan + H2O (R00674, EC 4.2.1.20). Catalysed by tryptophan synthase alpha chain: trpA; tryptophan synthase beta chain: trpB.
- Pyridoxamine phosphate <=> Pyridoxamine. ATP + Pyridoxamine <=> ADP + Pyridoxamine phosphate (R02493, EC 2.7.1.35). Catalysed by pyridoxine kinase: RO31_0326.
- Thymidine <=> dTMP. ATP + Thymidine <=> ADP + dTMP (R01567, EC 2.7.1.21). Catalysed by thymidine kinase: RO31_0710.
- 7,8-Diaminononanoate <=> 8-Amino-7-(carboxyamino)nonanoate. 7,8-Diaminononanoate + CO2 <=> 8-Amino-7-(carboxyamino)nonanoate (R12933, EC 6.3.3.3). Catalysed by dethiobiotin synthetase: bioD.
- 3-Hydroxypimeloyl-CoA <=> 3-Oxopimeloyl-CoA. 3-Hydroxypimeloyl-CoA + NAD+ <=> 3-Oxopimeloyl-CoA + NADH + H+ (R05305, EC 1.1.1.35). Catalysed by 3-hydroxyacyl-CoA dehydrogenase: RO31_1794.
- 3-Oxopimeloyl-CoA <=> Glutaryl-CoA. 3-Oxopimeloyl-CoA + CoA <=> Glutaryl-CoA + Acetyl-CoA (R05586, EC 2.3.1.16). Catalysed by acetyl-CoA acyltransferase: RO31_1795.
- Biotin <=> Biotinyl-5'-AMP. ATP + Biotin <=> Diphosphate + Biotinyl-5'-AMP (R01074, EC 6.3.4.15). Catalysed by BirA family transcriptional regulator, biotin operon repressor / biotin---[acetyl-CoA-carboxylase] ligase: RO31_0540.
- Biotinyl-5'-AMP <=> Holo-[carboxylase]. Biotinyl-5'-AMP + Apo-[carboxylase] <=> AMP + Holo-[carboxylase] (R05145, EC 6.3.4.15). Catalysed by BirA family transcriptional regulator, biotin operon repressor / biotin---[acetyl-CoA-carboxylase] ligase: RO31_0540.
- HCO3- <=> CO2. HCO3- + H+ <=> CO2 + H2O (R10092, EC 4.2.1.1). Catalysed by carbonic anhydrase: RO31_0678.
- Maltose <=> D-Glucose. Amylose + n D-Glucose <=> n Maltose (R05196, EC 2.4.1.25). Catalysed by 4-alpha-glucanotransferase: malQ.
- Tetrahydrobiopterin <=> 7,8-Dihydrobiopterin. Tetrahydrobiopterin + NADP+ <=> 7,8-Dihydrobiopterin + NADPH + H+ (R11765, EC 1.5.1.3). Catalysed by dihydrofolate reductase: dfrA.
- S-(Hydroxymethyl)glutathione <=> S-Formylglutathione. S-(Hydroxymethyl)glutathione + NAD+ <=> S-Formylglutathione + NADH + H+ (R06983, EC 1.1.1.284). Catalysed by S-(hydroxymethyl)glutathione dehydrogenase / alcohol dehydrogenase: RO31_1018.
- 5-Oxoproline <=> L-Glutamate. ATP + 5-Oxoproline + 2 H2O <=> ADP + Orthophosphate + L-Glutamate (R00251, EC 3.5.2.9). Catalysed by 5-oxoprolinase (ATP-hydrolysing) subunit B: RO31_0258.
- Propanoate <=> Propanoyl-CoA. ATP + Propanoate + CoA <=> AMP + Diphosphate + Propanoyl-CoA (R00925, EC 6.2.1.1). Catalysed by acetyl-CoA synthetase: acs.
- Propanoate <=> Propanoyl phosphate. ATP + Propanoate <=> ADP + Propanoyl phosphate (R01353, EC 2.7.2.1). Catalysed by acetate kinase: ackA.
- myo-Inositol 4-phosphate <=> myo-Inositol. myo-Inositol 4-phosphate + H2O <=> myo-Inositol + Orthophosphate (R01186, EC 3.1.3.25). Catalysed by myo-inositol-1(or 4)-monophosphatase: RO31_1617.
- Agmatine <=> N-Carbamoylputrescine. Agmatine + H2O <=> N-Carbamoylputrescine + Ammonia (R01416, EC 3.5.3.12). Catalysed by agmatine deiminase: RO31_0489.
- N-Carbamoylputrescine <=> Putrescine. N-Carbamoylputrescine + H2O <=> Putrescine + CO2 + Ammonia (R01152, EC 3.5.1.53). Catalysed by N-carbamoylputrescine amidase: aguB (RO31_0490).
- 3,4-Dihydroxymandelaldehyde <=> 3,4-Dihydroxyphenylethyleneglycol. 3,4-Dihydroxyphenylethyleneglycol + NAD+ <=> 3,4-Dihydroxymandelaldehyde + NADH + H+ (R04880, EC 1.1.1.1). Catalysed by S-(hydroxymethyl)glutathione dehydrogenase / alcohol dehydrogenase: RO31_1018.
- L-Glutamate 5-semialdehyde <=> L-Glutamate. L-Glutamate 5-semialdehyde + NAD+ + H2O <=> L-Glutamate + NADH + H+ (R00245, EC 1.2.1.88). Catalysed by RHH-type transcriptional regulator, proline utilization regulon repressor / proline dehydrogenase / delta 1-pyrroline-5-carboxylate dehydrogenase: RO31_1337.
- Raffinose <=> Melibiose. Raffinose + H2O <=> Melibiose + D-Fructose (R02410, EC 3.2.1.26). Catalysed by beta-fructofuranosidase: RO31_1938.
- Stachyose <=> D-Gal alpha 1->6D-Gal alpha 1->6D-Glucose. Stachyose + H2O <=> D-Gal alpha 1->6D-Gal alpha 1->6D-Glucose + D-Fructose (R03635, EC 3.2.1.26). Catalysed by beta-fructofuranosidase: RO31_1938.
- sn-Glycerol 3-phosphate <=> Glycerone phosphate. sn-Glycerol 3-phosphate + NAD+ <=> Glycerone phosphate + NADH + H+ (R00842, EC 1.1.1.94). Catalysed by glycerol-3-phosphate dehydrogenase (NAD(P)+): RO31_1005.
- sn-Glycerol 3-phosphate <=> Glycerone phosphate. sn-Glycerol 3-phosphate + NADP+ <=> Glycerone phosphate + NADPH + H+ (R00844, EC 1.1.1.94). Catalysed by glycerol-3-phosphate dehydrogenase (NAD(P)+): RO31_1005.
- sn-Glycerol 3-phosphate <=> Glycerol. ATP + Glycerol <=> ADP + sn-Glycerol 3-phosphate (R00847, EC 2.7.1.30). Catalysed by glycerol kinase: glpK (RO31_0148).
- sn-Glycerol 3-phosphate <=> Glycerone phosphate. sn-Glycerol 3-phosphate + FAD <=> Glycerone phosphate + FADH2 (R00848, EC 1.1.5.3). Catalysed by glycerol-3-phosphate dehydrogenase: RO31_0151.
- sn-Glycerol 3-phosphate <=> 1-Acyl-sn-glycerol 3-phosphate. Acyl phosphate + sn-Glycerol 3-phosphate <=> 1-Acyl-sn-glycerol 3-phosphate + Orthophosphate (R12241, EC 2.3.1.275). Catalysed by acyl phosphate:glycerol-3-phosphate acyltransferase: plsY (RO31_1303).
- N-Acetyl-D-glucosamine 6-phosphate <=> D-Glucosamine 6-phosphate. N-Acetyl-D-glucosamine 6-phosphate + H2O <=> D-Glucosamine 6-phosphate + Acetate (R02059, EC 3.5.1.25). Catalysed by N-acetylglucosamine-6-phosphate deacetylase: nagA (RO31_1357).
- N-Acetyl-D-glucosamine 6-phosphate <=> N-Acetylmuramic acid 6-phosphate. (R)-Lactate + N-Acetyl-D-glucosamine 6-phosphate <=> N-Acetylmuramic acid 6-phosphate + H2O (R08555, EC 4.2.1.126). Catalysed by N-acetylmuramic acid 6-phosphate etherase: murQ (RO31_1756).
- CDP-diacylglycerol <=> Phosphatidylglycerophosphate. CDP-diacylglycerol + sn-Glycerol 3-phosphate <=> CMP + Phosphatidylglycerophosphate (R01801, EC 2.7.8.5). Catalysed by CDP-diacylglycerol---glycerol-3-phosphate 3-phosphatidyltransferase: pgsA (RO31_0360).
- Cardiolipin <=> Phosphatidylglycerol. 2 Phosphatidylglycerol <=> Cardiolipin + Glycerol (R07390, EC 2.7.8.-). Catalysed by cardiolipin synthase A/B: RO31_1149, cls (RO31_1151).
- D-Glucose 6-phosphate <=> D-Glucose. ATP + D-Glucose <=> ADP + D-Glucose 6-phosphate (R00299, EC 2.7.1.2). Catalysed by glucokinase: glk; glucokinase: RO31_0804, RO31_1071.
- D-Glucose 6-phosphate <=> D-Fructose 6-phosphate (R00771, EC 5.3.1.9). Catalysed by glucose-6-phosphate isomerase: pgi.
- Glutathione <=> Cys-Gly. Glutathione + H2O <=> Cys-Gly + L-Glutamate (R00494, EC 3.4.19.13). Catalysed by gamma-glutamyltranspeptidase / glutathione hydrolase: ggt (RO31_1376).
- Cys-Gly <=> Glycine + L-Cysteine. Cys-Gly + H2O <=> L-Cysteine + Glycine (R00899, EC 3.4.11.1, 3.4.11.2). Catalysed by leucyl aminopeptidase: RO31_1268, RO31_1540; aminopeptidase N: pepN (RO31_2134).
- Glutathione <=> (5-L-Glutamyl)-L-amino acid. Glutathione + L-Amino acid <=> Cys-Gly + (5-L-Glutamyl)-L-amino acid (R01262, EC 2.3.2.2). Catalysed by gamma-glutamyltranspeptidase / glutathione hydrolase: ggt.
- R-S-Glutathione <=> R-S-Cysteinylglycine. R-S-Glutathione + H2O <=> R-S-Cysteinylglycine + L-Glutamate (R03916, EC 2.3.2.2). Catalysed by gamma-glutamyltranspeptidase / glutathione hydrolase: ggt.
- R-S-Cysteinylglycine <=> S-Substituted L-cysteine. R-S-Cysteinylglycine + H2O <=> S-Substituted L-cysteine + Glycine (R04951, EC 3.4.11.1, 3.4.11.2). Catalysed by leucyl aminopeptidase: RO31_1268, RO31_1540; aminopeptidase N: pepN.
- Glutathione disulfide <=> Glutathione. 2 Glutathione + NADP+ <=> Glutathione disulfide + NADPH + H+ (R00115, EC 1.8.1.7). Catalysed by glutathione reductase (NADPH): gor (RO31_1099).
- Glutathione disulfide <=> Glutathione. Hydrogen peroxide + 2 Glutathione <=> Glutathione disulfide + 2 H2O (R00274, EC 1.11.1.9). Catalysed by glutathione peroxidase: RO31_0835.
- L-Asparagine <=> L-Aspartate. L-Asparagine + H2O <=> L-Aspartate + Ammonia (R00485, EC 3.5.1.1). Catalysed by L-asparaginase: RO31_0524, RO31_0562, RO31_0677; L-asparaginase / beta-aspartyl-peptidase: RO31_0921.
- L-Asparagine <=> L-Aspartate. ATP + L-Aspartate + L-Glutamine + H2O <=> AMP + Diphosphate + L-Asparagine + L-Glutamate (R00578, EC 6.3.5.4). Catalysed by asparagine synthase (glutamine-hydrolysing): asnB (RO31_1711).
- ITP <=> IMP. ITP + H2O <=> IMP + Diphosphate (R00720, EC 3.6.1.66). Catalysed by XTP/dITP diphosphohydrolase: rdgB.
- ITP <=> IDP. ATP + IDP <=> ADP + ITP (R00722, EC 2.7.4.6). Catalysed by nucleoside-diphosphate kinase: RO31_0401.
- Ethanol <=> Acetaldehyde. Ethanol + NAD+ <=> Acetaldehyde + NADH + H+ (R00754, EC 1.1.1.1). Catalysed by S-(hydroxymethyl)glutathione dehydrogenase / alcohol dehydrogenase: RO31_1018.
- Histamine <=> L-Histidine. L-Histidine <=> Histamine + CO2 (R01167, EC 4.1.1.22). Catalysed by histidine decarboxylase: RO31_0759.
- 2-Oxosuccinamate <=> Oxaloacetate. 2-Oxosuccinamate + H2O <=> Oxaloacetate + Ammonia (R00348, EC 3.5.1.3). Catalysed by omega-amidase: RO31_1662.
- Acyl-[acyl-carrier protein] <=> trans-2,3-Dehydroacyl-[acyl-carrier protein]. Acyl-[acyl-carrier protein] + NADP+ <=> trans-2,3-Dehydroacyl-[acyl-carrier protein] + NADPH + H+ (R01404, EC 1.3.1.10). Catalysed by enoyl-[acyl-carrier protein] reductase I: RO31_0899.
- (R)-S-Lactoylglutathione <=> (R)-Lactate. (R)-S-Lactoylglutathione + H2O <=> Glutathione + (R)-Lactate (R01736, EC 3.1.2.6). Catalysed by hydroxyacylglutathione hydrolase: RO31_1645.
- Nicotinamide-beta-riboside <=> Nicotinamide. Nicotinamide-beta-riboside + Orthophosphate <=> Nicotinamide + alpha-D-Ribose 1-phosphate (R02294, EC 2.4.2.1). Catalysed by purine-nucleoside phosphorylase: deoD.
- Nicotinamide D-ribonucleotide <=> NAD+. ATP + Nicotinamide D-ribonucleotide <=> Diphosphate + NAD+ (R00137, EC 2.7.7.1). Catalysed by bifunctional NMN adenylyltransferase/nudix hydrolase: RO31_0434.
- Nicotinamide D-ribonucleotide <=> Nicotinamide. Nicotinamide D-ribonucleotide + Diphosphate <=> Nicotinamide + 5-Phospho-alpha-D-ribose 1-diphosphate (R01271, EC 2.4.2.12). Catalysed by nicotinamide phosphoribosyltransferase: RO31_1800.
- Deoxycytidine <=> Deoxyuridine. Deoxycytidine + H2O <=> Deoxyuridine + Ammonia (R02485, EC 3.5.4.5). Catalysed by cytidine deaminase: cdd.
- Deoxyuridine <=> dUMP. ATP + Deoxyuridine <=> ADP + dUMP (R02099, EC 2.7.1.21). Catalysed by thymidine kinase: RO31_0710.
- Deoxyuridine <=> Uracil. Deoxyuridine + Orthophosphate <=> Uracil + 2-Deoxy-D-ribose 1-phosphate (R02484, EC 2.4.2.3, 2.4.2.1). Catalysed by uridine phosphorylase: RO31_1548; purine-nucleoside phosphorylase: deoD.
- (R)-S-Lactoylglutathione <=> Methylglyoxal. (R)-S-Lactoylglutathione <=> Glutathione + Methylglyoxal (R02530, EC 4.4.1.5). Catalysed by lactoylglutathione lyase: gloA (RO31_1415).
- beta-D-Fructose 6-phosphate <=> alpha-D-Glucose 6-phosphate. alpha-D-Glucose 6-phosphate <=> beta-D-Fructose 6-phosphate (R02740, EC 5.3.1.9). Catalysed by glucose-6-phosphate isomerase: pgi.
- 2-Deoxy-D-ribose 1-phosphate <=> 2-Deoxy-D-ribose 5-phosphate (R02749, EC 5.4.2.7). Catalysed by phosphopentomutase: deoB.
- 2-Deoxy-D-ribose 5-phosphate <=> D-Glyceraldehyde 3-phosphate. 2-Deoxy-D-ribose 5-phosphate <=> D-Glyceraldehyde 3-phosphate + Acetaldehyde (R01066, EC 4.1.2.4). Catalysed by deoxyribose-phosphate aldolase: RO31_0129.
- 3-Oxoacyl-[acyl-carrier protein] <=> (3R)-3-Hydroxyacyl-[acyl-carrier protein]. (3R)-3-Hydroxyacyl-[acyl-carrier protein] + NADP+ <=> 3-Oxoacyl-[acyl-carrier protein] + NADPH + H+ (R02767, EC 1.1.1.100). Catalysed by 3-oxoacyl-[acyl-carrier protein] reductase: RO31_1102, fabG.
- (3R)-3-Hydroxyacyl-[acyl-carrier protein] <=> trans-2,3-Dehydroacyl-[acyl-carrier protein]. (3R)-3-Hydroxyacyl-[acyl-carrier protein] <=> trans-2,3-Dehydroacyl-[acyl-carrier protein] + H2O (R10208, EC 4.2.1.59). Catalysed by 3-hydroxyacyl-[acyl-carrier-protein] dehydratase: fabZ.
- UDP-N-acetylmuramoyl-L-alanine <=> UDP-N-acetylmuramoyl-L-alanyl-D-glutamate. ATP + UDP-N-acetylmuramoyl-L-alanine + D-Glutamate <=> ADP + Orthophosphate + UDP-N-acetylmuramoyl-L-alanyl-D-glutamate (R02783, EC 6.3.2.9). Catalysed by UDP-N-acetylmuramoylalanine--D-glutamate ligase: murD (RO31_0511).
- UDP-N-acetylmuramoyl-L-alanyl-gamma-D-glutamyl-L-lysine <=> UDPMurNAc(oyl-L-Ala-D-gamma-Glu-L-Lys-D-Ala-D-Ala). ATP + UDP-N-acetylmuramoyl-L-alanyl-gamma-D-glutamyl-L-lysine + D-Alanyl-D-alanine <=> ADP + Orthophosphate + UDPMurNAc(oyl-L-Ala-D-gamma-Glu-L-Lys-D-Ala-D-Ala) (R04573, EC 6.3.2.10). Catalysed by UDP-N-acetylmuramoyl-tripeptide--D-alanyl-D-alanine ligase: murF.
- UDPMurNAc(oyl-L-Ala-D-gamma-Glu-L-Lys-D-Ala-D-Ala) <=> MurAc(oyl-L-Ala-D-gamma-Glu-L-Lys-D-Ala-D-Ala)-diphospho-undecaprenol. UDPMurNAc(oyl-L-Ala-D-gamma-Glu-L-Lys-D-Ala-D-Ala) + di-trans,poly-cis-Undecaprenyl phosphate <=> UMP + MurAc(oyl-L-Ala-D-gamma-Glu-L-Lys-D-Ala-D-Ala)-diphospho-undecaprenol (R05629, EC 2.7.8.13). Catalysed by phospho-N-acetylmuramoyl-pentapeptide-transferase: mraY.
- MurAc(oyl-L-Ala-D-gamma-Glu-L-Lys-D-Ala-D-Ala)-diphospho-undecaprenol <=> Undecaprenyl-diphospho-N-acetylmuramoyl-(N-acetylglucosamine)-L-alanyl-gamma-D-glutamyl-L-lysyl-D-alanyl-D-alanine. MurAc(oyl-L-Ala-D-gamma-Glu-L-Lys-D-Ala-D-Ala)-diphospho-undecaprenol + UDP-N-acetyl-alpha-D-glucosamine <=> Undecaprenyl-diphospho-N-acetylmuramoyl-(N-acetylglucosamine)-L-alanyl-gamma-D-glutamyl-L-lysyl-D-alanyl-D-alanine + UDP (R05662, EC 2.4.1.227). Catalysed by UDP-N-acetylglucosamine--N-acetylmuramyl-(pentapeptide) pyrophosphoryl-undecaprenol N-acetylglucosamine transferase: murG.
- XTP <=> Xanthosine 5'-phosphate. XTP + H2O <=> Xanthosine 5'-phosphate + Diphosphate (R02720, EC 3.6.1.66). Catalysed by XTP/dITP diphosphohydrolase: rdgB.
- Pantetheine <=> Pantetheine 4'-phosphate. ATP + Pantetheine <=> ADP + Pantetheine 4'-phosphate (R02971, EC 2.7.1.33). Catalysed by type III pantothenate kinase: RO31_0126, RO31_1628.
- UDP-N-acetylmuramoyl-L-alanine <=> UDP-N-acetylmuramate. ATP + UDP-N-acetylmuramate + L-Alanine <=> ADP + Orthophosphate + UDP-N-acetylmuramoyl-L-alanine (R03193, EC 6.3.2.8). Catalysed by UDP-N-acetylmuramate--alanine ligase: murC (RO31_0272).
- Carbamate <=> Carbamoyl phosphate. ATP + Carbamate <=> ADP + Carbamoyl phosphate (R01395, EC 6.3.5.5). Catalysed by carbamoyl-phosphate synthase large subunit: carB; carbamoyl-phosphate synthase small subunit: carA.
- L-Selenocysteine <=> L-Alanine + Hydrogen selenide. L-Selenocysteine + Reduced acceptor <=> Hydrogen selenide + L-Alanine + Acceptor (R03599, EC 4.4.1.16). Catalysed by cysteine desulfurase / selenocysteine lyase: sufS (RO31_0662).
- Glutaminyl-tRNA <=> L-Glutamine. ATP + L-Glutamine + tRNA(Gln) <=> AMP + Diphosphate + Glutaminyl-tRNA (R03652, EC 6.1.1.18). Catalysed by glutaminyl-tRNA synthetase: glnS (RO31_0508).
- Phylloquinone <=> Phylloquinol. Phylloquinone + NADH + H+ <=> Phylloquinol + NAD+ (R03816, EC 1.6.5.2). Catalysed by NAD(P)H dehydrogenase (quinone): RO31_0244.
- Glutaminyl-tRNA <=> L-Glutamyl-tRNA(Gln). Glutaminyl-tRNA + L-Glutamate + Orthophosphate + ADP <=> L-Glutamyl-tRNA(Gln) + L-Glutamine + ATP + H2O (R03905, EC 6.3.5.7). Catalysed by aspartyl-tRNA(Asn)/glutamyl-tRNA(Gln) amidotransferase subunit A: gatA (RO31_0023); aspartyl-tRNA(Asn)/glutamyl-tRNA(Gln) amidotransferase subunit B: gatB (RO31_0024); aspartyl-tRNA(Asn)/glutamyl-tRNA(Gln) amidotransferase subunit C: gatC (RO31_0022).
- O-1-Alk-1-enyl-2-acyl-sn-glycero-3-phosphoethanolamine <=> 1-Alkenyl-2-acylglycerol. O-1-Alk-1-enyl-2-acyl-sn-glycero-3-phosphoethanolamine + H2O <=> 1-Alkenyl-2-acylglycerol + Ethanolamine phosphate (R07381, EC 3.1.4.3). Catalysed by phospholipase C: RO31_0255.
- L-Selenomethionine <=> Selenomethionyl-tRNA(Met). ATP + L-Selenomethionine + tRNA(Met) <=> AMP + Diphosphate + Selenomethionyl-tRNA(Met) (R04773, EC 6.1.1.10). Catalysed by methionyl-tRNA synthetase: metG (RO31_1509).
- trans-3-Chloroallyl aldehyde <=> trans-3-Chloro-2-propene-1-ol. trans-3-Chloro-2-propene-1-ol + NAD+ <=> trans-3-Chloroallyl aldehyde + NADH + H+ (R05233, EC 1.1.1.1). Catalysed by S-(hydroxymethyl)glutathione dehydrogenase / alcohol dehydrogenase: RO31_1018.
- cis-3-Chloroallyl aldehyde <=> cis-3-Chloro-2-propene-1-ol. cis-3-Chloro-2-propene-1-ol + NAD+ <=> cis-3-Chloroallyl aldehyde + NADH + H+ (R05234, EC 1.1.1.1). Catalysed by S-(hydroxymethyl)glutathione dehydrogenase / alcohol dehydrogenase: RO31_1018.
- (R)-Lipoate <=> Lipoyl-AMP. ATP + (R)-Lipoate <=> Diphosphate + Lipoyl-AMP (R07770, EC 6.3.1.20). Catalysed by lipoate---protein ligase: RO31_0785.
- (S)-2-Aminobutanoate <=> 2-Oxobutanoate. (S)-2-Aminobutanoate + 2-Oxoglutarate <=> 2-Oxobutanoate + L-Glutamate (R10991, EC 2.6.1.42). Catalysed by branched-chain amino acid aminotransferase: ilvE.
- (S)-2-Aminobutanoate <=> gamma-L-Glutamyl-L-2-aminobutyrate. ATP + L-Glutamate + (S)-2-Aminobutanoate <=> ADP + Orthophosphate + gamma-L-Glutamyl-L-2-aminobutyrate (R10993, EC 6.3.2.2). Catalysed by glutamate---cysteine ligase: RO31_0408.
- gamma-L-Glutamyl-L-2-aminobutyrate <=> Ophthalmate. ATP + gamma-L-Glutamyl-L-2-aminobutyrate + Glycine <=> ADP + Orthophosphate + Ophthalmate (R10994, EC 6.3.2.3). Catalysed by glutathione synthase: gshB.
- (R)-Lipoate <=> Enzyme N6-(lipoyl)lysine. ATP + (R)-Lipoate + [Lipoyl-carrier protein]-L-lysine <=> Protein N6-(lipoyl)lysine + AMP + Diphosphate (R11143, EC 6.3.1.20). Catalysed by lipoate---protein ligase: RO31_0785.
- H. pylori KDO2-lipid IVA <=> Stearoyl-KDO2-lipid IVA. Octadecanoyl-[acyl-carrier protein] + H. pylori KDO2-lipid IVA <=> Stearoyl-KDO2-lipid IVA + Acyl-carrier protein (R12193, EC 2.3.1.-). Catalysed by Kdo2-lipid IVA lauroyltransferase/acyltransferase: RO31_0266, RO31_0267.
- Acyl-[acyl-carrier protein] <=> Acyl phosphate. Acyl-[acyl-carrier protein] + Orthophosphate <=> Acyl phosphate + Acyl-carrier protein (R12240, EC 2.3.1.274). Catalysed by phosphate acyltransferase: plsX (RO31_1605).
- (R)-Lipoate <=> Lipoylprotein. ATP + (R)-Lipoate + Glycine cleavage system H <=> Lipoylprotein + AMP + Diphosphate (R12433, EC 6.3.1.20). Catalysed by lipoate---protein ligase: RO31_0785.
- Dihydrolipoate <=> Dihydrolipoyl-AMP. ATP + Dihydrolipoate <=> Dihydrolipoyl-AMP + Diphosphate (R12434). Catalysed by lipoate---protein ligase: RO31_0785.
- Acyl-[acyl-carrier protein] + Malonyl-[acyl-carrier protein] <=> 3-Oxoacyl-[acyl-carrier protein] + CO2 + Acyl-carrier protein (R02768, EC 2.3.1.179). Catalysed by 3-oxoacyl-[acyl-carrier-protein] synthase II: fabF.

[Other genes on the map]
- RO31_0171: fatty acid desaturase family protein [K00507; EC 1.14.19.1]
- RO31_1825: fatty acid desaturase family protein [K00507; EC 1.14.19.1]
- atpB (RO31_0063): ATP synthase F0, A subunit [K02108]
- atpF (RO31_0065): ATP synthase F0, B subunit [K02109]
- atpE (RO31_0064): ATP synthase F0, C subunit [K02110]
- atpA (RO31_0067): ATP synthase F1, alpha subunit [K02111; EC 7.1.2.2, 7.2.2.1]
- atpD (RO31_0069): ATP synthase F1, beta subunit [K02112; EC 7.1.2.2, 7.2.2.1]
- atpH (RO31_0066): ATP synthase F1, delta subunit [K02113]
- atpC (RO31_0070): ATP synthase F1, epsilon subunit [K02114]
- atpG (RO31_0068): ATP synthase F1, gamma subunit [K02115]
- cyoC (RO31_0321): cytochrome o ubiquinol oxidase, subunit III [K02299]
- cyoD (RO31_0322): cytochrome o ubiquinol oxidase subunit IV [K02300]
- RO31_0794: penicillin binding transpeptidase domain protein [K03587; EC 3.4.16.4]
- RO31_1193: pyridine nucleotide-disulfide oxidoreductase family protein [K03885; EC 1.6.5.9]
- RO31_1186: D-alanyl-D-alanine carboxypeptidase family protein [K07258; EC 3.4.16.4]
- RO31_0825: D-alanyl-D-alanine carboxypeptidase/D-alanyl-D-alanine-endopeptidase [K07259; EC 3.4.16.4, 3.4.21.-]
- RO31_1198: D-alanyl-D-alanine carboxypeptidase/D-alanyl-D-alanine-endopeptidase [K07259; EC 3.4.16.4, 3.4.21.-]
- RO31_2031: D-alanyl-D-alanine carboxypeptidase/D-alanyl-D-alanine-endopeptidase [K07259; EC 3.4.16.4, 3.4.21.-]
- RO31_0625: D-alanyl-D-alanine carboxypeptidase family protein [K07260; EC 3.4.17.14]
- RO31_1191: glycosyl hydrolase family 31 protein [K15922; EC 3.2.1.199]
- RO31_1192: glycosyl hydrolases 31 family protein [K15922; EC 3.2.1.199]
- RO31_0031: ferric iron reductase FhuF-like transporter family protein [K28702; EC 6.3.2.-]
- RO31_0029: pyridoxal-dependent decarboxylase, pyridoxal binding domain protein [K28703; EC 4.1.1.-]
- RO31_0342: FMN-dependent dehydrogenase family protein [K29125; EC 1.1.5.15]
- RO31_0585: FMN-dependent dehydrogenase family protein [K29125; EC 1.1.5.15]

This pathway is Metabolic pathways - Francisella tularensis subsp. tularensis SCHU S4 NR-28534.
KEGG pathway ftq01100

[Modules complete in this genome]
- Valine/isoleucine biosynthesis, pyruvate => valine / 2-oxobutanoate => isoleucine (M00019)
- Serine biosynthesis, glycerate-3P => serine (M00020)
- Shikimate pathway, phosphoenolpyruvate + erythrose-4P => chorismate (M00022)
- Tryptophan biosynthesis, chorismate => tryptophan (M00023)
- De novo purine biosynthesis, PRPP + glutamine => IMP (M00048)
- Adenine ribonucleotide biosynthesis, IMP => ADP,ATP (M00049)
- Guanine ribonucleotide biosynthesis, IMP => GDP,GTP (M00050)
- Pyrimidine ribonucleotide biosynthesis, UMP => UDP/UTP,CDP/CTP (M00052)
- Deoxyribonucleotide biosynthesis, ADP/GDP/CDP/UDP => dATP/dGTP/dCTP/dUTP (M00053)
- beta-Oxidation, acyl-CoA synthesis (M00086)
- CMP-KDO biosynthesis, ribulose-5P => CMP-KDO (M00063)
- NADH:quinone oxidoreductase, prokaryotes (M00144)
- Succinate dehydrogenase, prokaryotes (M00149)
- Citrate cycle, first carbon oxidation, oxaloacetate => 2-oxoglutarate (M00010)
- Citrate cycle, second carbon oxidation, 2-oxoglutarate => oxaloacetate (M00011)
- Glycolysis, core module involving three-carbon compounds (M00002)
- Gluconeogenesis, oxaloacetate => fructose-6P (M00003)
- PRPP biosynthesis, ribose-5P => PRPP (M00005)
- Glutathione biosynthesis, glutamate => glutathione (M00118)
- Pentose phosphate pathway, non-oxidative phase, fructose-6P => ribose-5P (M00007)
- Citrate cycle (TCA cycle, Krebs cycle) (M00009)
- Threonine biosynthesis, aspartate => homoserine => threonine (M00018)
- Coenzyme A biosynthesis, pantothenate => CoA (M00120)
- Biotin biosynthesis, pimeloyl-ACP/CoA => biotin (M00123)
- UDP-Glc biosynthesis, Glc => UDP-Glc (M00549)
- Glycine cleavage system (M00621)
- Galactose degradation, Leloir pathway, galactose => alpha-D-glucose-1P (M00632)
- Cytochrome o ubiquinol oxidase (M00417)
- UDP-Gal biosynthesis, Gal => UDP-Gal (M00554)
- Pimeloyl-ACP biosynthesis, BioC-BioH pathway, malonyl-ACP => pimeloyl-ACP (M00572)
- F-type ATPase, prokaryotes and chloroplasts (M00157)
- Phosphate acetyltransferase-acetate kinase pathway, acetyl-CoA => acetate (M00579)
- Fatty acid biosynthesis, initiation (M00082)
- Fatty acid biosynthesis, elongation (M00083)
- Pyruvate oxidation, pyruvate => acetyl-CoA (M00307)
- Phosphatidylethanolamine (PE) biosynthesis, PA => PS => PE (M00093)
- Glycogen degradation, glycogen => glucose-6P (M00855)
- Glycogen biosynthesis, glucose-1P => glycogen/starch (M00854)
- Lipoic acid biosynthesis, plants and bacteria, octanoyl-ACP => dihydrolipoyl-E2/H (M00881)
- Pyrimidine deoxyribonucleotide biosynthesis, UDP => dTTP (M00938)
- Proline degradation, proline => glutamate (M00970)
- UDP-GlcNAc biosynthesis, prokaryotes, Fru-6P => UDP-GlcNAc (M00909)
- Pyridoxal phosphate biosynthesis, R5P + glyceraldehyde-3P + glutamine => pyridoxal-P (M00916)
- UDP-MurNAc biosynthesis, Fru-6P => UDP-MurNAc (M00995)
- UDP-GalNAcA biosynthesis, UDP-GlcNAc => UDP-GalNAcA (M01036)
- Rhizoferrin biosynthesis, ornithine + citrate => rhizoferrin (M01057)
- GDP-Man biosynthesis, Fru-6P => GDP-Man (M01000)

[Related pathways]
- Glycolysis / Gluconeogenesis; Citrate cycle (TCA cycle); Pentose phosphate pathway; Pentose and glucuronate interconversions; Fructose and mannose metabolism; Galactose metabolism; Fatty acid biosynthesis; Fatty acid degradation; Ubiquinone and other terpenoid-quinone biosynthesis; Oxidative phosphorylation; Arginine biosynthesis; Purine metabolism; Pyrimidine metabolism; Alanine, aspartate and glutamate metabolism; Glycine, serine and threonine metabolism; Monobactam biosynthesis; Cysteine and methionine metabolism; Valine, leucine and isoleucine degradation; Valine, leucine and isoleucine biosynthesis; Lysine biosynthesis; Lysine degradation; Arginine and proline metabolism; Tyrosine metabolism; Phenylalanine metabolism; Benzoate degradation; Tryptophan metabolism; Phenylalanine, tyrosine and tryptophan biosynthesis; beta-Alanine metabolism; Taurine and hypotaurine metabolism; Selenocompound metabolism; Cyanoamino acid metabolism; D-Amino acid metabolism; Glutathione metabolism; Starch and sucrose metabolism; Amino sugar and nucleotide sugar metabolism; Streptomycin biosynthesis; Polyketide sugar unit biosynthesis; Acarbose and validamycin biosynthesis; Lipopolysaccharide biosynthesis; Biosynthesis of various nucleotide sugars; Peptidoglycan biosynthesis; Glycerolipid metabolism; Inositol phosphate metabolism; Glycerophospholipid metabolism; Sulfoquinovose metabolism; alpha-Linolenic acid metabolism; Pyruvate metabolism; Chloroalkane and chloroalkene degradation; Naphthalene degradation; Glyoxylate and dicarboxylate metabolism; Nitrotoluene degradation; Propanoate metabolism; Butanoate metabolism; C5-Branched dibasic acid metabolism; One carbon pool by folate; Methane metabolism; Carbon fixation by Calvin cycle; Other carbon fixation pathways; Thiamine metabolism; Riboflavin metabolism; Vitamin B6 metabolism; Nicotinate and nicotinamide metabolism; Pantothenate and CoA biosynthesis; Biotin metabolism; Lipoic acid metabolism; Folate biosynthesis; Porphyrin metabolism; Terpenoid backbone biosynthesis; Pinene, camphor and geraniol degradation; Nitrogen metabolism; Sulfur metabolism; Biosynthesis of various siderophores; Steroid degradation; Biosynthesis of various plant secondary metabolites; Biosynthesis of unsaturated fatty acids
